iCHO1766 (KontoravdiLab/Bilevel-strain-design): PENTOSE PHOSPHATE PATHWAY
Organism: an organism or community that the file does not name
35 reactions and 23 genes.

- alpha-D-Ribose 1-phosphate ⇌ alpha-D-Ribose 5-phosphate in the cytosol. phosphopentomutase (EC 5.4.2, 5.4.2.2, 5.4.2.7), encoded by 100761029.
- ATP(4-) + alpha-D-Ribose 5-phosphate ⇌ H+ + AMP(2-) + 5-Phospho-alpha-D-ribose 1-diphosphate in the cytosol. phosphoribosylpyrophosphate synthetase (EC 2.7.6.1), encoded by (100767893) or (100759137) or (100759532).
- alpha-D-Ribose 5-phosphate + D-xylulose 5-phosphate(2-) ⇌ Glyceraldehyde 3-phosphate + Sedoheptulose 7-phosphate in the cytosol. transketolase (EC 2.2.1.1), encoded by (100772462) or (100774058) or (100754020).
- D-xylulose 5-phosphate(2-) + D-Erythrose 4-phosphate ⇌ Glyceraldehyde 3-phosphate + D-Fructose 6-phosphate in the cytosol. transketolase (EC 2.2.1.1), encoded by (100772462) or (100774058) or (100754020).
- Glyceraldehyde 3-phosphate + Sedoheptulose 7-phosphate ⇌ D-Fructose 6-phosphate + D-Erythrose 4-phosphate in the cytosol. transaldolase (EC 2.2.1.2), encoded by 100689344.
- alpha-D-Ribose 5-phosphate ⇌ D-ribulose 5-phosphate(2-) in the cytosol. ribose-5-phosphate isomerase (EC 5.3.1.6), encoded by 100765051.
- D-ribulose 5-phosphate(2-) ⇌ D-xylulose 5-phosphate(2-) in the cytosol. ribulose 5-phosphate 3-epimerase (EC 5.1.3.1), encoded by 100756130.
- ATP(4-) + D-ribose → H+ + ADP(3-) + alpha-D-Ribose 5-phosphate in the cytosol. ribokinase (EC 2.7.1.15), encoded by 100762399.
- ATP(4-) + D-ribulose → H+ + ADP(3-) + D-ribulose 5-phosphate(2-) in the cytosol. D-ribulokinase, no gene assigned.
- ATP(4-) + 2-deoxy-D-ribose → H+ + ADP(3-) + 2-deoxy-D-ribose 5-phosphate(2-) in the cytosol. Deoxyribokinase (EC 2.7.1.15), encoded by 100762399.
- 2-deoxy-D-ribose 5-phosphate(2-) → Glyceraldehyde 3-phosphate + acetaldehyde in the cytosol. deoxyribose-phosphate aldolase (EC 4.1.2.4), encoded by 100750675.
- 2-Deoxy-D-ribose 1-phosphate ⇌ 2-deoxy-D-ribose 5-phosphate(2-) in the cytosol. 2-Deoxy-D-ribose 1-phosphate 1,5-phosphomutase Pentose phosphate pathway EC:5.4.2.7, no gene assigned.
- NAD(1-) + D-Glucose 6-phosphate ⇌ H+ + NADH(2-) + 6-O-phosphonato-D-glucono-1,5-lactone(2-) in the endoplasmic reticulum. glucose-6-phosphate dehydrogenase, endoplasmic reticulum, encoded by 100770090.
- H2O + 6-O-phosphonato-D-glucono-1,5-lactone(2-) → H+ + 6-Phospho-D-gluconate in the endoplasmic reticulum. 6-phosphogluconolactonase, endoplasmic reticulum (EC 3.1.1.31), encoded by 100770090.
- NADP(-3) + 6-Phospho-D-gluconate → NADPH(-4) + CO2 + D-ribulose 5-phosphate(2-) in the endoplasmic reticulum. phosphogluconate dehydrogenase, endoplasmic reticulum (EC 1.1.1.351, 1.1.1.44), no gene assigned.
- NADP(-3) + D-Glucose 6-phosphate ⇌ H+ + NADPH(-4) + 6-O-phosphonato-D-glucono-1,5-lactone(2-) in the endoplasmic reticulum. glucose 6-phosphate dehydrogenase, endoplasmic reticulum, encoded by 100770090.
- H+ + NADPH(-4) + D-glucuronate ⇌ NADP(-3) + L-gulonate in the endoplasmic reticulum. gulonate dehydrogenase, endoplasmic reticulum (EC 1.1.1.19, 1.1.1.2), no gene assigned.
- alpha-D-Ribose 5-phosphate ⇌ D-ribulose 5-phosphate(2-) in the endoplasmic reticulum. D-Ribose-5-phosphate ketol-isomerase Pentose phosphate pathway EC:5.3.1.6, no gene assigned.
- H2O + Glycylphenylalanine → Glycine + L-phenylalanine in the cytosol. hydrolysis of glycylphenylalanine (EC 3.4.11.2, 3.4.13), no gene assigned.
- ATP(4-) + D-gluconate → H+ + ADP(3-) + 6-Phospho-D-gluconate in the cytosol. RE0124, no gene assigned.
- NADP(-3) + 6-Phospho-D-gluconate → NADPH(-4) + CO2 + D-ribulose 5-phosphate(2-) in the cytosol. phosphogluconate dehydrogenase (EC 1.1.1.351, 1.1.1.44), encoded by 100765199.
- H+ + NADPH(-4) + L-arabinose → NADP(-3) + L-arabinitol in the cytosol. arabinose reductase (EC 1.1.1.2, 1.1.1.21), encoded by (100689318) or (100751272) or (100757262) or (100758120) or (100689318).
- NAD(1-) + L-arabinitol ⇌ H+ + NADH(2-) + L-xylulose in the cytosol. L-arabinitol 4-dehydrogenase (EC 1.1.1.12), no gene assigned.
- NAD(1-) + L-gulonate ⇌ H+ + NADH(2-) + 3-dehydro-L-gulonate in the cytosol. L-gulonate 3-dehydrogenase (EC 1.1.1.45), encoded by 100763866.
- H+ + 3-dehydro-L-gulonate → CO2 + L-xylulose in the cytosol. dehydro-L-gulonate decarboxylase (EC 4.1.1.34), no gene assigned.
- H+ + NADPH(-4) + L-xylulose ⇌ NADP(-3) + xylitol in the cytosol. xylulose reductase (EC 1.1.1.10), encoded by 100769825.
- NADP(-3) + D-Glucose 6-phosphate ⇌ H+ + NADPH(-4) + 6-O-phosphonato-D-glucono-1,5-lactone(2-) in the cytosol. glucose 6-phosphate dehydrogenase (EC 1.1.1.363, 1.1.1.49), encoded by 100689469.
- H2O + 6-O-phosphonato-D-glucono-1,5-lactone(2-) → H+ + 6-Phospho-D-gluconate in the cytosol. 6-phosphogluconolactonase (EC 3.1.1.31), encoded by 100774660.
- NAD(1-) + xylitol ⇌ H+ + NADH(2-) + L-xylulose in the cytosol. xylitol:NAD oxidoreductase Pentose and glucuronate interconversions EC:1.1.1.15 (EC 1.1.1.10, 1.1.1.14), no gene assigned.
- H+ + NADH(2-) + D-ribose ⇌ NAD(1-) + D-ribitol in the cytosol. Ribitol:NAD+ 2-oxidoreductase Pentose and glucuronate interconversions EC:1.1.1.56 (EC 1.1.1.21), no gene assigned.
- NAD(1-) + xylitol ⇌ H+ + NADH(2-) + D-xylulose in the cytosol. xylitol dehydrogenase (D-xyulose-forming), no gene assigned.
- ATP(4-) + D-xylulose → H+ + ADP(3-) + D-xylulose 5-phosphate(2-) in the cytosol. xylulokinase (EC 2.7.1.17), encoded by 100750577.
- H2O + UDP-alpha-D-glucuronate(3-) → 2 H+ + UMP(2-) + D-Glucuronate 1-phosphate in the cytosol. UDPglucuronate uridine-monophosphohydrolase, no gene assigned.
- H2O + D-Glucuronate 1-phosphate → phosphate + D-glucuronate in the cytosol. Glucuronate 1-phosphate phosphatase, no gene assigned.
- H2O + UDP-alpha-D-glucuronate(3-) → H+ + UDP + D-glucuronate in the cytosol. UDPglucuronate uridine-diphosphohydrolase (EC 2.4.1.17, 3.2.1), no gene assigned.